De Novo Triacylglycerol Biosynthesis TG(20:0/i-19:0/13:0) (SMP0159967)

Organism: Bos taurus
Category: Metabolite Pathway / Metabolic
Propagated by homology from SMP0034275

Reactions among these elements
1. Dihydroxyacetone phosphate + NADH => Glycerol 3-phosphate + NAD; catalysed by Glycerol-3-phosphate dehydrogenase [NAD(+)], cytoplasmic (GPD1)
2. Eicosanoyl-CoA + Glycerol 3-phosphate => Coenzyme A + LysoPA(20:0/0:0); catalysed by Glycerol-3-phosphate acyltransferase (GNPAT)
3. LysoPA(20:0/0:0) + Isononadecanoyl-CoA => Coenzyme A + PA(20:0/i-19:0); catalysed by 1-Acyl-sn-glycerol-3-phosphate acyltransferase (AGPAT1)
4. PA(20:0/i-19:0) + Water => DG(20:0/i-19:0/0:0) + Phosphate; catalysed by Phosphatidate phosphatase
5. DG(20:0/i-19:0/0:0) + Tridecanoyl-CoA => TG(20:0/i-19:0/13:0) + Coenzyme A; catalysed by Diacylglycerol O-acyltransferase

Proteins
Glycerol-3-phosphate dehydrogenase [NAD(+)], cytoplasmic (GPD1, Q5EA88)

Metabolites
Coenzyme A; DG(20:0/i-19:0/0:0); Dihydroxyacetone phosphate; Eicosanoyl-CoA; Glycerol 3-phosphate; Hydrogen Ion; Isononadecanoyl-CoA; LysoPA(20:0/0:0); NAD; NADH; PA(20:0/i-19:0); Phosphate; TG(20:0/i-19:0/13:0); Tridecanoyl-CoA; Water

Summary
A triglyceride (TG, triacylglycerol, TAG, or triacylglyceride) is an ester derived from glycerol and three fatty acids. Triglycerides are the main constituents of body fat in humans and other animals, as well as vegetable fat. They are also present in the blood to enable the bidirectional transference of adipose fat and blood glucose from the liver, and are a major component of human skin oils. (Wikipedia) De novo biosynthesis of triglycerides is also known as the phosphatidic acid pathway, and it is mainly associated with the liver and adipose tissue. All membrane-localized enzymes are coloured dark green in the image. First, dihydroxyacetone phosphate (or glycerone phosphate) from glycolysis is used by the cytosolic enzyme glycerol-3-phosphate dehydrogenase [NAD(+)] to synthesize sn-glycerol 3-phosphate. Second, the mitochondrial outer membrane enzyme glycerol-3-phosphate acyltransferase esterifies an acyl-group to the sn-1 position of sn-glycerol 3-phosphate to form 1-acyl-sn-glycerol 3-phosphate (lysophosphatidic acid or LPA). The next three steps are localized to the endoplasmic reticulum membrane. The enzyme 1-acyl-sn-glycerol-3-phosphate acyltransferase converts LPA into phosphatidic acid (1,2-diacyl-sn-glycerol 3-phosphate) by esterifying an acyl-group to the sn-2 position of the glycerol backbone. Next, magnesium-dependent phosphatidate phosphatase catalyzes the conversion of phosphatidic acid into diacylglycerol. Last, the enzyme diacylglycerol O-acyltransferase synthesizes triacylglycerol from diacylglycerol and a fatty acyl-CoA.

References
PMID 16305752, PMID 16276094, PMID 11860120, PMID 19393038, PMID 11827942, PMID 12077321